A KEGG organism pathway
Organism: Campylobacter fetus subsp. testudinum 03-427 (Prokaryotes > Bacteria > Campylobacterota > Campylobacter)
Projected from a reference pathway through KEGG orthologs, so not all of it need apply to this organism.

Reaction sequence 1 (genes listed for only part of it)
1. Sulfur-carrier protein => Adenylyl-[sulfur-carrier protein]. Sulfur-carrier protein + ATP <=> Adenylyl-[sulfur-carrier protein] + Diphosphate (R07459, EC 2.7.7.73). Catalysed by sulfur carrier protein ThiS adenylyltransferase: thiF (CFT03427_0079).
2. Adenylyl-[sulfur-carrier protein] => Thiocarboxy-[sulfur-carrier protein]. Reaction R07461. No gene is listed for this step.
3. New starting compound: L-Tyrosine => Iminoglycine. L-Tyrosine + S-Adenosyl-L-methionine + Reduced acceptor <=> Iminoglycine + 4-Cresol + 5'-Deoxyadenosine + L-Methionine + Acceptor (R10246, EC 4.1.99.19). Catalysed by 2-iminoacetate synthase: thiH (CFT03427_0081).
4. 1-Deoxy-D-xylulose 5-phosphate + Iminoglycine + Thiocarboxy-[sulfur-carrier protein] => 2-[(2R,5Z)-2-Carboxy-4-methylthiazol-5(2H)-ylidene]ethyl phosphate. 1-Deoxy-D-xylulose 5-phosphate + Iminoglycine + Thiocarboxy-[sulfur-carrier protein] <=> 2-[(2R,5Z)-2-Carboxy-4-methylthiazol-5(2H)-ylidene]ethyl phosphate + Sulfur-carrier protein + 2 H2O (R10247, EC 2.8.1.10). Catalysed by thiazole synthase: thiG (CFT03427_0080).
5. 2-[(2R,5Z)-2-Carboxy-4-methylthiazol-5(2H)-ylidene]ethyl phosphate => 2-(2-Carboxy-4-methylthiazol-5-yl)ethyl phosphate. Reaction R09977. No gene is listed for this step.
6. New starting compound: Aminoimidazole ribotide => 4-Amino-2-methyl-5-(phosphooxymethyl)pyrimidine. Aminoimidazole ribotide + S-Adenosyl-L-methionine <=> 4-Amino-2-methyl-5-(phosphooxymethyl)pyrimidine + 5'-Deoxyadenosine + L-Methionine + Formate + CO (R03472, EC 4.1.99.17). Catalysed by phosphomethylpyrimidine synthase: thiC (CFT03427_0419).
7. 4-Amino-2-methyl-5-(phosphooxymethyl)pyrimidine => 4-Amino-5-hydroxymethyl-2-methylpyrimidine diphosphate. ATP + 4-Amino-2-methyl-5-(phosphooxymethyl)pyrimidine <=> ADP + 4-Amino-5-hydroxymethyl-2-methylpyrimidine diphosphate (R04509, EC 2.7.4.7). Catalysed by hydroxymethylpyrimidine/phosphomethylpyrimidine kinase: thiD (CFT03427_0959).
8. 4-Amino-5-hydroxymethyl-2-methylpyrimidine diphosphate + 2-(2-Carboxy-4-methylthiazol-5-yl)ethyl phosphate => Thiamin monophosphate. 4-Amino-5-hydroxymethyl-2-methylpyrimidine diphosphate + 2-(2-Carboxy-4-methylthiazol-5-yl)ethyl phosphate <=> Thiamin monophosphate + Diphosphate + CO2 (R10712, EC 2.5.1.3). Catalysed by thiamine-phosphate pyrophosphorylase: CFT03427_0763, thiE (CFT03427_1211).
9. Thiamin monophosphate => Thiamin diphosphate. ATP + Thiamin monophosphate <=> ADP + Thiamin diphosphate (R00617, EC 2.7.4.16). Catalysed by thiamine-monophosphate kinase: thiL (CFT03427_0093).

Reaction sequence 2 (genes listed for only part of it)
1. 5-(2-Hydroxyethyl)-4-methylthiazole => 4-Methyl-5-(2-phosphooxyethyl)thiazole. Reaction R04448. No gene is listed for this step.
2. New starting compound: 4-Amino-5-hydroxymethyl-2-methylpyrimidine => 4-Amino-2-methyl-5-(phosphooxymethyl)pyrimidine. ATP + 4-Amino-5-hydroxymethyl-2-methylpyrimidine <=> ADP + 4-Amino-2-methyl-5-(phosphooxymethyl)pyrimidine (R03471, EC 2.7.1.49). Catalysed by hydroxymethylpyrimidine/phosphomethylpyrimidine kinase: thiD.
3. 4-Amino-2-methyl-5-(phosphooxymethyl)pyrimidine => 4-Amino-5-hydroxymethyl-2-methylpyrimidine diphosphate. Reaction R04509 (thiD), as in step 7 of reaction sequence 1.
4. 4-Amino-5-hydroxymethyl-2-methylpyrimidine diphosphate + 4-Methyl-5-(2-phosphooxyethyl)thiazole => Thiamin monophosphate. 4-Amino-5-hydroxymethyl-2-methylpyrimidine diphosphate + 4-Methyl-5-(2-phosphooxyethyl)thiazole <=> Diphosphate + Thiamin monophosphate (R03223, EC 2.5.1.3). Catalysed by thiamine-phosphate pyrophosphorylase: CFT03427_0763, thiE.

Further reactions
  Thiamin diphosphate => Thiamin triphosphate. Thiamin diphosphate + ADP <=> Thiamin triphosphate + AMP (R11319, EC 2.7.4.3). Catalysed by adenylate kinase: adk (CFT03427_1175).
  D-Glyceraldehyde 3-phosphate + Pyruvate => 1-Deoxy-D-xylulose 5-phosphate. Pyruvate + D-Glyceraldehyde 3-phosphate <=> 1-Deoxy-D-xylulose 5-phosphate + CO2 (R05636, EC 2.2.1.7). Catalysed by 1-deoxy-D-xylulose-5-phosphate synthase: dxs (CFT03427_0271).
  [Enzyme]-cysteine + L-Cysteine => [Enzyme]-S-sulfanylcysteine. [Enzyme]-cysteine + L-Cysteine <=> [Enzyme]-S-sulfanylcysteine + L-Alanine (R07460, EC 2.8.1.7). Catalysed by cysteine desulfurase: iscS (CFT03427_1649).

Name of this pathway: Thiamine metabolism - Campylobacter fetus subsp. testudinum 03-427
KEGG pathway camp00730
Class: Metabolism > Metabolism of cofactors and vitamins
